Cardiolipin Biosynthesis CL(20:3(11Z,14Z,17Z)/18:2(9Z,12Z)/22:5(7Z,10Z,13Z,16Z,19Z)/16:1(9Z)) (SMP0704012)

Organism: Rattus norvegicus
Category: Metabolite Pathway / Metabolic

Summary
Cardiolipin (CL) is an important component of the inner mitochondrial membrane where it constitutes about 20% of the total lipid composition. It is essential for the optimal function of numerous enzymes that are involved in mitochondrial energy metabolism (Wikipedia). Cardiolipin biosynthesis occurs mainly in the mitochondria, but there also exists an alternative synthesis route for CDP-diacylglycerol that takes place in the endoplasmic reticulum. This second route may supplement this pathway. All membrane-localized enzymes are coloured dark green in the image. First, dihydroxyacetone phosphate (or glycerone phosphate) from glycolysis is used by the cytosolic enzyme glycerol-3-phosphate dehydrogenase [NAD(+)] to synthesize sn-glycerol 3-phosphate. Second, the mitochondrial outer membrane enzyme glycerol-3-phosphate acyltransferase esterifies an acyl-group to the sn-1 position of sn-glycerol 3-phosphate to form 1-acyl-sn-glycerol 3-phosphate (lysophosphatidic acid or LPA). Third, the enzyme 1-acyl-sn-glycerol-3-phosphate acyltransferase converts LPA into phosphatidic acid (PA or 1,2-diacyl-sn-glycerol 3-phosphate) by esterifying an acyl-group to the sn-2 position of the glycerol backbone. PA is then transferred to the inner mitochondrial membrane to continue cardiolipin synthesis. Fourth, magnesium-dependent phosphatidate cytidylyltransferase catalyzes the conversion of PA into CDP-diacylglycerol. Fifth, CDP-diacylglycerol--glycerol-3-phosphate 3-phosphatidyltransferase synthesizes phosphatidylglycerophosphate (PGP). Sixth, phosphatidylglycerophosphatase and protein-tyrosine phosphatase dephosphorylates PGP to form phosphatidylglycerol (PG). Last, cardiolipin synthase catalyzes the synthesis of cardiolipin by transferring a phosphatidyl group from a second CDP-diacylglycerol to PG. It requires a divalent metal cation cofactor.

References
PMID 15057822, PMID 22673903, PMID 15489334, PMID 15632090